Biosynthesis of nucleotide sugars - Malassezia japonica
KEGG pathway mjp01250
Organism: Malassezia japonica (Eukaryotes > Fungi > Basidiomycetes > Malasseziomycetes)
Projected from a reference pathway through KEGG orthologs, so not all of it need apply to this organism.
Only part of this genome's gene assignments is listed here.
Class: Pathway map

Reactions:
  UDP-glucose => UDP-glucuronate. UDP-glucose + H2O + 2 NAD+ <=> UDP-glucuronate + 2 NADH + 2 H+ (R00286, EC 1.1.1.22). Catalysed by UDPglucose 6-dehydrogenase: MJAP1_004179 (85227830).
  UDP-glucose <=> UDP-alpha-D-galactose (R00291, EC 5.1.3.2). Catalysed by UDP-glucose 4-epimerase: MJAP1_000554 (85224203).

Modules complete in this genome:
  UDP-Galf biosynthesis, UDP-Glc => UDP-Galf (M01004)
